One subsystem of Path2Models BMID000000141681, a genome-scale metabolic model of Thermoanaerobacterium xylanolyticum (strain ATCC 49914 / DSM 7097 / LX-11): 13 reactions and 6 genes.
The model assigns no subsystems; reactions are grouped by the KEGG pathway of their KEGG reaction, so a group may be only a fragment of its pathway. Arrows are two-way because the pipeline did not curate directions.

reaction | equation | compartment | EC | gene rule | PMID
7,8-dihydropteroate:L-glutamate ligase (ADP-forming) | H(+) + dihydrofolate(2-) + ADP + phosphate <=> ATP + L-glutamate + 7,8-dihydropteroate | intracellular | 6.3.2.12, 6.3.2.17 | Thexy_1682 | -
2-amino-4-hydroxy-6-hydroxymethyl-7,8-dihydropteridine-diphosphate:4-aminobenzoate 2-amino-4-hydroxydihydropteridine-6-methenyltransferase | 2-Amino-4-hydroxy-6-hydroxymethyl-7,8-dihydropteridine diphosphate + 4-aminobenzoate <=> diphosphate(3-) + 7,8-dihydropteroate | intracellular | 2.5.1.15 | Thexy_0280 | -
2-amino-4-hydroxy-6-hydroxymethyl-7,8-dihydropteridine:4-aminobenzoate 2-amino-4-hydroxydihydropteridine-6-methenyltransferase | H2O + 7,8-dihydropteroate <=> 4-aminobenzoate + 2-amino-6-(hydroxymethyl)-7,8-dihydropteridin-4-ol | intracellular | 2.5.1.15 | Thexy_0280 | -
ATP:2-amino-4-hydroxy-6-hydroxymethyl-7,8-dihydropteridine 6'-pyrophosphotransferase | H(+) + 2-Amino-4-hydroxy-6-hydroxymethyl-7,8-dihydropteridine diphosphate + AMP <=> ATP + 2-amino-6-(hydroxymethyl)-7,8-dihydropteridin-4-ol | intracellular | 2.7.6.3 | Thexy_0281 | -
Tetrahydrofolyl-[Glu](n):L-glutamate gamma-ligase (ADP-forming) | Tetrahydrofolyl-[Glu](n) + ATP + L-glutamate <=> Tetrahydrofolyl-[Glu](n) + ADP + phosphate | intracellular | 6.3.2.17 | Thexy_1682 | -
Tetrahydrofolate:L-glutamate gamma-ligase (ADP-forming) | ATP + (6S)-5,6,7,8-tetrahydrofolate + L-glutamate <=> a tetrahydrofolate-glutamate + ADP + phosphate | intracellular | 6.3.2.17 | Thexy_1682 | -
GTP 8,9-hydrolase | H(+) + H2O + GTP <=> Formamidopyrimidine nucleoside triphosphate | intracellular | 3.5.4.16 | Thexy_0279 | -
formamidopyrimidine nucleoside triphosphate amidohydrolase | H2O + Formamidopyrimidine nucleoside triphosphate <=> 2 H(+) + formate + triaminopyrimidine triphosphate | intracellular | 3.5.4.16 | Thexy_0279 | -
2,5-Diaminopyrimidine nucleoside triphosphate mutase | H(+) + triaminopyrimidine triphosphate <=> 2,5-Diamino-6-(5'-triphosphoryl-3',4'-trihydroxy-2'-oxopentyl)- amino-4-oxopyrimidine | intracellular | 3.5.4.16 | Thexy_0279 | -
2-Amino-4-hydroxy-6-(erythro-1,2,3-trihydroxypropyl) dihydropteridine triphosphate hydrolase | H(+) + H2O + 7,8-dihydroneopterin 3'-triphosphate(4-) <=> 2,5-Diamino-6-(5'-triphosphoryl-3',4'-trihydroxy-2'-oxopentyl)- amino-4-oxopyrimidine | intracellular | 3.5.4.16 | Thexy_0279 | -
7-aminomethyl-7-carbaguanine:NADP+ oxidoreductase | 3 H(+) + 7-cyano-7-deazaguanine + 2 NADPH <=> 7-ammoniomethyl-7-deazaguanine + 2 NADP(+) | intracellular | 1.7.1.13 | Thexy_0771 | -
2-amino-4-hydroxy-6-(erythro-1,2,3-trihydroxypropyl) dihydropteridine triphosphate lyase | H(+) + triphosphate(4-) + 6-pyruvoyl-5,6,7,8-tetrahydropterin <=> H(+) + 7,8-dihydroneopterin 3'-triphosphate(4-) | intracellular | 4.2.3.12 | Thexy_0282 | -
7,8-dihydroneopterin 3'-triphosphate acetaldehyde-lyase (6-carboxy-5,6,7,8-tetrahydropterin and triphosphate-forming) | H(+) + H2O + 7,8-dihydroneopterin 3'-triphosphate(4-) <=> 2 H(+) + 6-carboxy-5,6,7,8-tetrahydropterin + triphosphate(4-) + acetaldehyde | intracellular | 4.1.2.50 | Thexy_0282 | -

Genes: Thexy_1682, Thexy_0280, Thexy_0281, Thexy_0279, Thexy_0282, Thexy_0771

Subsystem: Folate biosynthesis